One subsystem of GCF_018458805.1 (pascalaldo/bigg_models_data), a genome-scale metabolic model of an organism or community that the file does not name: 11 reactions and 6 genes.
The model file names no subsystems; reactions are grouped by the subsystem or pathway that their identifiers have in BiGG, VMH, KEGG or MetaCyc, so a group may be only a fragment of its pathway.

reaction | equation | compartment | EC | gene rule | PMID
Murein D,D-carboxypeptidase (murein5p3p) (periplasm) | H2O + Two linked disacharide pentapeptide and tripeptide murein units (uncrosslinked, middle of chain) → D-Alanine + Two linked disacharide tetrapeptide and tripeptide murein units (uncrosslinked, middle of chain) | periplasm | 3.4.16.4 | CLOINNGCF_018458805_03310 | -
Murein polymerizing transglycosylase | 2 Undecaprenyl-diphospho-N-acetylmuramoyl-(N-acetylglucosamine)-L-ala-D-glu-meso-2,6-diaminopimeloyl-D-ala-D-ala [cytosol] → 2 H+ [cytosol] + Two linked disacharide pentapeptide murein units (uncrosslinked, middle of chain) [periplasm] + 2 Undecaprenyl diphosphate [cytosol] | several | - | CLOINNGCF_018458805_04165 or CLOINNGCF_018458805_05395 or CLOINNGCF_018458805_08500 or CLOINNGCF_018458805_10870 or CLOINNGCF_018458805_16250 or (CLOINNGCF_018458805_04165 and CLOINNGCF_018458805_08500) or (CLOINNGCF_018458805_04165 and CLOINNGCF_018458805_16250) or (CLOINNGCF_018458805_08500 and CLOINNGCF_018458805_10870) | -
Murein crosslinking transpeptidase 1A:(A2pm->D-ala) (periplasm) | Two linked disacharide pentapeptide murein units (uncrosslinked, middle of chain) → D-Alanine + Two disacharide linked murein units, pentapeptide crosslinked tetrapeptide (A2pm->D-ala) (middle of chain) | periplasm | - | CLOINNGCF_018458805_08500 or CLOINNGCF_018458805_16250 | -
Murein D,D-carboxypeptidase (murein5px4p) (periplasm) | H2O + Two disacharide linked murein units, pentapeptide crosslinked tetrapeptide (A2pm->D-ala) (middle of chain) → D-Alanine + Two disacharide linked murein units, tetrapeptide corsslinked tetrapeptide (A2pm->D-ala) (middle of chain) | periplasm | 3.4.16.4 | CLOINNGCF_018458805_03310 | -
Murein crosslinking transpeptidase 1B:(A2pm->A2pm) (periplasm) | Two linked disacharide pentapeptide murein units (uncrosslinked, middle of chain) → D-Alanyl-D-alanine + Two disacharide linked murein units, pentapeptide corsslinked tripeptide (A2pm->A2pm) (middle of chain) | periplasm | - | CLOINNGCF_018458805_08500 or CLOINNGCF_018458805_16250 | -
Murein D,D-carboxypeptidase (murein5p5p) (periplasm) | H2O + Two linked disacharide pentapeptide murein units (uncrosslinked, middle of chain) → D-Alanine + Two linked disacharide pentapeptide and tetrapeptide murein units (uncrosslinked, middle of chain) | periplasm | 3.4.16.4 | CLOINNGCF_018458805_03310 | -
Murein D,D-carboxypeptidase (murein5p4p) (periplasm) | H2O + Two linked disacharide pentapeptide and tetrapeptide murein units (uncrosslinked, middle of chain) → D-Alanine + Two linked disacharide tetrapeptide murein units (uncrosslinked, middle of chain) | periplasm | 3.4.16.4 | CLOINNGCF_018458805_03310 | -
Murein L,D-carboxypeptidase (murein4p4p) (periplasm) | H2O + Two linked disacharide tetrapeptide murein units (uncrosslinked, middle of chain) → D-Alanine + Two linked disacharide tetrapeptide and tripeptide murein units (uncrosslinked, middle of chain) | periplasm | 3.4.17.13 | - | -
Murein polymerizing transglycosylase 2 (three linked units) | Two linked disacharide pentapeptide murein units (uncrosslinked, middle of chain) [periplasm] + Undecaprenyl-diphospho-N-acetylmuramoyl-(N-acetylglucosamine)-L-ala-D-glu-meso-2,6-diaminopimeloyl-D-ala-D-ala [cytosol] → H+ [cytosol] + Three linked disacharide pentapeptide murein units (uncrosslinked, middle of chain) [periplasm] + Undecaprenyl diphosphate [cytosol] | several | - | CLOINNGCF_018458805_04165 or CLOINNGCF_018458805_08500 or CLOINNGCF_018458805_10870 or CLOINNGCF_018458805_16250 or (CLOINNGCF_018458805_04165 and CLOINNGCF_018458805_08500) or (CLOINNGCF_018458805_04165 and CLOINNGCF_018458805_16250) or (CLOINNGCF_018458805_08500 and CLOINNGCF_018458805_10870) | -
Murein crosslinking transpeptidase 1A:(A2pm->D-ala) (periplasm) | Three linked disacharide pentapeptide murein units (uncrosslinked, middle of chain) → 2 D-Alanine + Three disacharide linked murein units (pentapeptide crosslinked tetrapeptide (A2pm->D-ala) tetrapeptide corsslinked tetrapeptide (A2pm->D-ala)) (middle of chain) | periplasm | - | CLOINNGCF_018458805_08500 or CLOINNGCF_018458805_16250 | -
Murein D,D-carboxypeptidase (murein5px4px4p) (periplasm) | H2O + Three disacharide linked murein units (pentapeptide crosslinked tetrapeptide (A2pm->D-ala) tetrapeptide corsslinked tetrapeptide (A2pm->D-ala)) (middle of chain) → D-Alanine + Three disacharide linked murein units (tetrapeptide crosslinked tetrapeptide (A2pm->D-ala) & tetrapeptide corsslinked tetrapeptide (A2pm->D-ala)) (middle of chain) | periplasm | 3.4.16.4 | CLOINNGCF_018458805_03310 | -

Subsystem: Murein Biosynthesis